382_genome (pavan-kumar-s/community_modelling), a genome-scale metabolic model of an organism or community that the file does not name: subsystems with one or two reactions (part 2 of 5)

PWY-8189
1. L-Alanine:2-oxoglutarate aminotransferase, EC 2.6.1.2
   2-Oxoglutarate + L-Alanine <=> Pyruvate + L-Glutamate  (cytosol)
   Genes: NODE_1_951026_952240
2. pyruvate ferredoxin oxidoreductase, EC 1.2.7.1
   H+ + CO2 + Acetyl-CoA + 2 Reducedferredoxin <=> Pyruvate + CoA + 2 Oxidizedferredoxin  (cytosol)
   Genes: NODE_2_571375_567872

trans-4-hydroxy-L-proline degradation II
1. 2,5-dioxopentanoate:NADP+ 5-oxidoreductase, EC 1.2.1.3, 1.1.1.70
   H2O + NADP + 2,5-Dioxopentanoate <=> 2 H+ + 2-Oxoglutarate + NADPH  (cytosol)
   Genes: NODE_1_2304621_2303086 or NODE_1_3634426_3632957 or NODE_1_39942_41363 or NODE_1_1273578_1275023 or NODE_1_16420_17856 or NODE_1_124058_122715

L-arabinose degradation III
1. 2,5-dioxopentanoate:NADP+ 5-oxidoreductase, EC 1.2.1.3, 1.1.1.70
   H2O + NADP + 2,5-Dioxopentanoate <=> 2 H+ + 2-Oxoglutarate + NADPH  (cytosol)
   Genes: NODE_1_2304621_2303086 or NODE_1_3634426_3632957 or NODE_1_39942_41363 or NODE_1_1273578_1275023 or NODE_1_16420_17856 or NODE_1_124058_122715
2. L-Arabinonate hydro-lyase, EC 4.2.1.25
   L-Arabinonate => H2O + 2-Dehydro-3-deoxy-L-pentonate  (cytosol)
   Genes: NODE_1_2512923_2514764

D-arabinose degradation III
1. 2,5-dioxopentanoate:NADP+ 5-oxidoreductase, EC 1.2.1.3, 1.1.1.70
   H2O + NADP + 2,5-Dioxopentanoate <=> 2 H+ + 2-Oxoglutarate + NADPH  (cytosol)
   Genes: NODE_1_2304621_2303086 or NODE_1_3634426_3632957 or NODE_1_39942_41363 or NODE_1_1273578_1275023 or NODE_1_16420_17856 or NODE_1_124058_122715

D-galacturonate degradation II
1. 5-Dehydro-4-deoxy-D-glucarate hydro-lyase (decarboxylating), EC 4.2.1.41
   H+ + 5-Dehydro-4-deoxy-D-glucarate => H2O + CO2 + 2,5-Dioxopentanoate  (cytosol)
2. 2,5-dioxopentanoate:NADP+ 5-oxidoreductase, EC 1.2.1.3, 1.1.1.70
   H2O + NADP + 2,5-Dioxopentanoate <=> 2 H+ + 2-Oxoglutarate + NADPH  (cytosol)
   Genes: NODE_1_2304621_2303086 or NODE_1_3634426_3632957 or NODE_1_39942_41363 or NODE_1_1273578_1275023 or NODE_1_16420_17856 or NODE_1_124058_122715

D-glucuronate degradation II
1. 5-Dehydro-4-deoxy-D-glucarate hydro-lyase (decarboxylating), EC 4.2.1.41
   H+ + 5-Dehydro-4-deoxy-D-glucarate => H2O + CO2 + 2,5-Dioxopentanoate  (cytosol)
2. 2,5-dioxopentanoate:NADP+ 5-oxidoreductase, EC 1.2.1.3, 1.1.1.70
   H2O + NADP + 2,5-Dioxopentanoate <=> 2 H+ + 2-Oxoglutarate + NADPH  (cytosol)
   Genes: NODE_1_2304621_2303086 or NODE_1_3634426_3632957 or NODE_1_39942_41363 or NODE_1_1273578_1275023 or NODE_1_16420_17856 or NODE_1_124058_122715

D-xylose degradation III
1. 2,5-dioxopentanoate:NADP+ 5-oxidoreductase, EC 1.2.1.3, 1.1.1.70
   H2O + NADP + 2,5-Dioxopentanoate <=> 2 H+ + 2-Oxoglutarate + NADPH  (cytosol)
   Genes: NODE_1_2304621_2303086 or NODE_1_3634426_3632957 or NODE_1_39942_41363 or NODE_1_1273578_1275023 or NODE_1_16420_17856 or NODE_1_124058_122715

L-lyxonate degradation
1. 2,5-dioxopentanoate:NADP+ 5-oxidoreductase, EC 1.2.1.3, 1.1.1.70
   H2O + NADP + 2,5-Dioxopentanoate <=> 2 H+ + 2-Oxoglutarate + NADPH  (cytosol)
   Genes: NODE_1_2304621_2303086 or NODE_1_3634426_3632957 or NODE_1_39942_41363 or NODE_1_1273578_1275023 or NODE_1_16420_17856 or NODE_1_124058_122715

D-xylose degradation V
1. 2,5-dioxopentanoate:NADP+ 5-oxidoreductase, EC 1.2.1.3, 1.1.1.70
   H2O + NADP + 2,5-Dioxopentanoate <=> 2 H+ + 2-Oxoglutarate + NADPH  (cytosol)
   Genes: NODE_1_2304621_2303086 or NODE_1_3634426_3632957 or NODE_1_39942_41363 or NODE_1_1273578_1275023 or NODE_1_16420_17856 or NODE_1_124058_122715

oxalate degradation IV
1. oxalate:oxygen oxidoreductase, EC 1.2.3.4
   2 H+ + O2 + Oxalate => 2 CO2 + H2O2  (cytosol)
   Genes: NODE_1_2476813_2475437 and (NODE_1_852454_849971 or NODE_1_2906659_2904533)

UDP-alpha-D-glucuronate biosynthesis (from UDP-glucose)
1. UDP-glucose:NAD+ 6-oxidoreductase, EC 1.1.1.22
   H2O + 2 NAD + UDP-glucose <=> 3 H+ + 2 NADH + UDPglucuronate  (cytosol)
   Genes: NODE_1_636306_635143

teichuronic acid biosynthesis (B. subtilis 168)
1. UDP-glucose:NAD+ 6-oxidoreductase, EC 1.1.1.22
   H2O + 2 NAD + UDP-glucose <=> 3 H+ + 2 NADH + UDPglucuronate  (cytosol)
   Genes: NODE_1_636306_635143
2. UDP-N-acetyl-D-glucosamine 4-epimerase, EC 5.1.3.2
   UDP-N-acetylglucosamine <=> UDP-N-acetyl-D-galactosamine  (cytosol)
   Genes: NODE_3_10309_9296

glycine degradation (Stickland reaction)
1. ATP:acetate phosphotransferase, EC 2.7.2.15, 2.7.2.1
   ATP + Acetate <=> ADP + Acetylphosphate  (cytosol)
   Genes: NODE_1_1814468_1813263 or NODE_1_956935_958134

CO2 fixation into oxaloacetate (anaplerotic)
1. phosphate:oxaloacetate carboxy-lyase (adding phosphate;phosphoenolpyruvate-forming), EC 4.1.1.31
   H2O + CO2 + Phosphoenolpyruvate => Phosphate + H+ + Oxaloacetate  (cytosol)
   Genes: NODE_1_2738444_2735796

glycine biosynthesis III
1. L-Alanine:glyoxylate aminotransferase, EC 2.6.1.44
   Glyoxalate + L-Alanine => Pyruvate + Glycine  (cytosol)
   Genes: NODE_1_1179161_1177950

L-alanine degradation I
1. alanine racemase, EC 5.1.1.1
   L-Alanine <=> D-Alanine  (cytosol)
   Genes: NODE_1_2854610_2855653 or NODE_2_389519_390580

ansatrienin biosynthesis
1. alanine racemase, EC 5.1.1.1
   L-Alanine <=> D-Alanine  (cytosol)
   Genes: NODE_1_2854610_2855653 or NODE_2_389519_390580

PWY-8072
1. alanine racemase, EC 5.1.1.1
   L-Alanine <=> D-Alanine  (cytosol)
   Genes: NODE_1_2854610_2855653 or NODE_2_389519_390580

UDP-N-acetyl-D-galactosamine biosynthesis I
1. UDP-N-acetyl-D-glucosamine 4-epimerase, EC 5.1.3.2
   UDP-N-acetylglucosamine <=> UDP-N-acetyl-D-galactosamine  (cytosol)
   Genes: NODE_3_10309_9296

aminopropylcadaverine biosynthesis
1. L-lysine carboxy-lyase (cadaverine-forming), EC 4.1.1.18
   H+ + L-Lysine => CO2 + Cadaverine  (cytosol)
   Genes: NODE_1_2947204_2944940 or NODE_1_3499384_3501237 or NODE_1_2963433_2961526 or NODE_1_3976888_3974906 or NODE_1_1610220_1608088

PWY0-1601
1. L-lysine carboxy-lyase (cadaverine-forming), EC 4.1.1.18
   H+ + L-Lysine => CO2 + Cadaverine  (cytosol)
   Genes: NODE_1_2947204_2944940 or NODE_1_3499384_3501237 or NODE_1_2963433_2961526 or NODE_1_3976888_3974906 or NODE_1_1610220_1608088

lupanine biosynthesis
1. L-lysine carboxy-lyase (cadaverine-forming), EC 4.1.1.18
   H+ + L-Lysine => CO2 + Cadaverine  (cytosol)
   Genes: NODE_1_2947204_2944940 or NODE_1_3499384_3501237 or NODE_1_2963433_2961526 or NODE_1_3976888_3974906 or NODE_1_1610220_1608088

desferrioxamine E biosynthesis
1. L-lysine carboxy-lyase (cadaverine-forming), EC 4.1.1.18
   H+ + L-Lysine => CO2 + Cadaverine  (cytosol)
   Genes: NODE_1_2947204_2944940 or NODE_1_3499384_3501237 or NODE_1_2963433_2961526 or NODE_1_3976888_3974906 or NODE_1_1610220_1608088

desferrioxamine B biosynthesis
1. L-lysine carboxy-lyase (cadaverine-forming), EC 4.1.1.18
   H+ + L-Lysine => CO2 + Cadaverine  (cytosol)
   Genes: NODE_1_2947204_2944940 or NODE_1_3499384_3501237 or NODE_1_2963433_2961526 or NODE_1_3976888_3974906 or NODE_1_1610220_1608088

bisucaberin biosynthesis
1. L-lysine carboxy-lyase (cadaverine-forming), EC 4.1.1.18
   H+ + L-Lysine => CO2 + Cadaverine  (cytosol)
   Genes: NODE_1_2947204_2944940 or NODE_1_3499384_3501237 or NODE_1_2963433_2961526 or NODE_1_3976888_3974906 or NODE_1_1610220_1608088

crotonyl-CoA/ethylmalonyl-CoA/hydroxybutyryl-CoA cycle (engineered)
1. acetyl-CoA:glyoxylate C-acetyltransferase (thioester-hydrolysing, carboxymethyl-forming), EC 2.3.3.9, 4.1.3.2
   H2O + Glyoxalate + Acetyl-CoA => H+ + CoA + L-Malate  (cytosol)
   Genes: NODE_1_1651632_1649473
2. succinate-semialdehyde:NADP+ oxidoreductase (CoA-acylating), EC 1.2.1.76
   H+ + NADPH + Succinyl-CoA <=> NADP + CoA + 4-Oxobutanoate  (cytosol)
   Genes: NODE_2_456474_453889

3-dehydroquinate biosynthesis II (archaea)
1. ATP:L-aspartate 4-phosphotransferase, EC 2.7.2.4
   ATP + L-Aspartate <=> ADP + 4-Phospho-L-aspartate  (cytosol)
   Genes: NODE_1_3285659_3288118 or NODE_1_2707771_2710140
2. L-Aspartate-4-semialdehyde:NADP+ oxidoreductase (phosphorylating), EC 1.2.1.11
   Phosphate + NADP + L-Aspartate4-semialdehyde <=> H+ + NADPH + 4-Phospho-L-aspartate  (cytosol)
   Genes: NODE_1_2122991_2121894

spermidine biosynthesis II
1. ATP:L-aspartate 4-phosphotransferase, EC 2.7.2.4
   ATP + L-Aspartate <=> ADP + 4-Phospho-L-aspartate  (cytosol)
   Genes: NODE_1_3285659_3288118 or NODE_1_2707771_2710140
2. L-Aspartate-4-semialdehyde:NADP+ oxidoreductase (phosphorylating), EC 1.2.1.11
   Phosphate + NADP + L-Aspartate4-semialdehyde <=> H+ + NADPH + 4-Phospho-L-aspartate  (cytosol)
   Genes: NODE_1_2122991_2121894

grixazone biosynthesis
1. ATP:L-aspartate 4-phosphotransferase, EC 2.7.2.4
   ATP + L-Aspartate <=> ADP + 4-Phospho-L-aspartate  (cytosol)
   Genes: NODE_1_3285659_3288118 or NODE_1_2707771_2710140
2. L-Aspartate-4-semialdehyde:NADP+ oxidoreductase (phosphorylating), EC 1.2.1.11
   Phosphate + NADP + L-Aspartate4-semialdehyde <=> H+ + NADPH + 4-Phospho-L-aspartate  (cytosol)
   Genes: NODE_1_2122991_2121894

L-methionine biosynthesis IV
1. ATP:L-aspartate 4-phosphotransferase, EC 2.7.2.4
   ATP + L-Aspartate <=> ADP + 4-Phospho-L-aspartate  (cytosol)
   Genes: NODE_1_3285659_3288118 or NODE_1_2707771_2710140
2. L-Aspartate-4-semialdehyde:NADP+ oxidoreductase (phosphorylating), EC 1.2.1.11
   Phosphate + NADP + L-Aspartate4-semialdehyde <=> H+ + NADPH + 4-Phospho-L-aspartate  (cytosol)
   Genes: NODE_1_2122991_2121894

PWY-6559-2
1. ATP:L-aspartate 4-phosphotransferase, EC 2.7.2.4
   ATP + L-Aspartate <=> ADP + 4-Phospho-L-aspartate  (cytosol)
   Genes: NODE_1_3285659_3288118 or NODE_1_2707771_2710140
2. L-Aspartate-4-semialdehyde:NADP+ oxidoreductase (phosphorylating), EC 1.2.1.11
   Phosphate + NADP + L-Aspartate4-semialdehyde <=> H+ + NADPH + 4-Phospho-L-aspartate  (cytosol)
   Genes: NODE_1_2122991_2121894

L-asparagine biosynthesis II
1. L-Aspartate:ammonia ligase (AMP-forming), EC 6.3.5.4
   NH3 + ATP + L-Aspartate => PPi + 2 H+ + AMP + L-Asparagine  (cytosol)
   Genes: NODE_1_3948658_3946997 or NODE_1_2486596_2487585

L-asparagine degradation I
1. L-Asparagine amidohydrolase, EC 3.5.1.38, 3.5.1.1
   H2O + L-Asparagine => NH3 + L-Aspartate  (cytosol)
   Genes: NODE_1_1601644_1600751

beta-alanine biosynthesis III
1. L-aspartate 1-carboxy-lyase (beta-alanine-forming), EC 4.1.1.15
   H+ + L-Aspartate => CO2 + beta-Alanine  (cytosol)
   Genes: NODE_1_92099_90825 or NODE_1_2214975_2213749 or NODE_1_3437345_3436968

glutathione biosynthesis
1. L-Glutamate:L-cysteine gamma-ligase (ADP-forming), EC 6.3.2.2
   ATP + L-Glutamate + L-Cysteine => Phosphate + H+ + ADP + gamma-Glutamylcysteine  (cytosol)
   Genes: NODE_1_1300621_1299068 or NODE_1_3866807_3865692
2. gamma-L-Glutamyl-L-cysteine:glycine ligase (ADP-forming), EC 6.3.2.3
   ATP + Glycine + gamma-Glutamylcysteine => Phosphate + H+ + ADP + GSH  (cytosol)
   Genes: NODE_1_1593044_1593991

ophthalmate biosynthesis
1. L-Glutamate:L-cysteine gamma-ligase (ADP-forming), EC 6.3.2.2
   ATP + L-Glutamate + L-Cysteine => Phosphate + H+ + ADP + gamma-Glutamylcysteine  (cytosol)
   Genes: NODE_1_1300621_1299068 or NODE_1_3866807_3865692
2. gamma-L-Glutamyl-L-cysteine:glycine ligase (ADP-forming), EC 6.3.2.3
   ATP + Glycine + gamma-Glutamylcysteine => Phosphate + H+ + ADP + GSH  (cytosol)
   Genes: NODE_1_1593044_1593991

arginomycin biosynthesis
1. Cytidine-5'-monophosphate phosphoribohydrolase, EC 3.2.2.10
   H2O + CMP <=> ribose-5-phosphate + Cytosine  (cytosol)
   Genes: NODE_1_1405766_1407127
2. Cytidine-5'-monophosphate phosphoribohydrolase, EC 3.2.2.10
   H2O + CMP <=> Cytosine + alpha-D-Ribose 5-phosphate  (cytosol)
   Genes: NODE_1_1405766_1407127

blasticidin S biosynthesis
1. Cytidine-5'-monophosphate phosphoribohydrolase, EC 3.2.2.10
   H2O + CMP <=> ribose-5-phosphate + Cytosine  (cytosol)
   Genes: NODE_1_1405766_1407127
2. Cytidine-5'-monophosphate phosphoribohydrolase, EC 3.2.2.10
   H2O + CMP <=> Cytosine + alpha-D-Ribose 5-phosphate  (cytosol)
   Genes: NODE_1_1405766_1407127

oxalate degradation VI
1. oxalyl-CoA carboxy-lyase (formyl-CoA-forming), EC 4.1.1.8
   H+ + Oxalyl-CoA => CO2 + Formyl-CoA  (cytosol)
   Genes: NODE_1_1024090_1022426
2. Formyl-CoA hydrolase, EC 3.1.2.10
   H2O + Formyl-CoA => 2 H+ + CoA + Formate  (cytosol)

dissimilatory sulfate reduction I (to hydrogen sufide))
1. ATP:sulfate adenylyltransferase, EC 2.7.7.4
   ATP + Sulfate <=> PPi + APS  (cytosol)
   Genes: NODE_1_1362645_1361221 and NODE_1_1363555_1362650
2. ATP:selenate adenylyltransferase, EC 2.7.7.4
   ATP + Selenate => PPi + H+ + Adenylylselenate  (cytosol)
   Genes: NODE_1_1362645_1361221 and NODE_1_1363555_1362650

sulfite oxidation III
1. ATP:sulfate adenylyltransferase, EC 2.7.7.4
   ATP + Sulfate <=> PPi + APS  (cytosol)
   Genes: NODE_1_1362645_1361221 and NODE_1_1363555_1362650
2. ATP:selenate adenylyltransferase, EC 2.7.7.4
   ATP + Selenate => PPi + H+ + Adenylylselenate  (cytosol)
   Genes: NODE_1_1362645_1361221 and NODE_1_1363555_1362650

selenate reduction
1. ATP:sulfate adenylyltransferase, EC 2.7.7.4
   ATP + Sulfate <=> PPi + APS  (cytosol)
   Genes: NODE_1_1362645_1361221 and NODE_1_1363555_1362650
2. ATP:selenate adenylyltransferase, EC 2.7.7.4
   ATP + Selenate => PPi + H+ + Adenylylselenate  (cytosol)
   Genes: NODE_1_1362645_1361221 and NODE_1_1363555_1362650

roseoflavin biosynthesis
1. ATP:riboflavin 5'-phosphotransferase, EC 2.7.1.26
   Riboflavin + ATP => H+ + ADP + FMN  (cytosol)
   Genes: NODE_1_3308270_3309151

L-arginine degradation VII (arginase 3 pathway)
1. L-Arginine amidinohydrolase, EC 3.5.3.1
   H2O + L-Arginine => Ornithine + Urea  (cytosol)

canavanine degradation
1. L-Arginine amidinohydrolase, EC 3.5.3.1
   H2O + L-Arginine => Ornithine + Urea  (cytosol)

putrescine biosynthesis III
1. L-Arginine amidinohydrolase, EC 3.5.3.1
   H2O + L-Arginine => Ornithine + Urea  (cytosol)
2. L-ornithine carboxy-lyase (putrescine-forming), EC 4.1.1.17
   H+ + Ornithine => CO2 + Putrescine  (cytosol)
   Genes: NODE_1_1610220_1608088

L-ornithine degradation II (Stickland reaction)
1. L-Arginine iminohydrolase, EC 3.5.3.6
   H2O + L-Arginine => NH3 + Citrulline  (cytosol)
   Genes: NODE_1_3138823_3137633
2. Carbamoyl-phosphate:L-ornithine carbamoyltransferase, EC 2.1.3.3
   Carbamoylphosphate + Ornithine <=> Phosphate + H+ + Citrulline  (cytosol)
   Genes: NODE_1_3141023_3140022 or NODE_1_3136652_3135657

PWY4
1. L-Arginine iminohydrolase, EC 3.5.3.6
   H2O + L-Arginine => NH3 + Citrulline  (cytosol)
   Genes: NODE_1_3138823_3137633

L-arginine degradation IV (arginine decarboxylase/agmatine deiminase pathway)
1. L-arginine carboxy-lyase (agmatine-forming), EC 4.1.1.19
   H+ + L-Arginine => CO2 + Agmatine  (cytosol)
   Genes: NODE_1_2947204_2944940 or NODE_1_1586986_1585097 or NODE_1_2963604_2961529 or NODE_1_3499162_3501237 or NODE_1_1610220_1608088 or NODE_1_3976888_3974906
2. N-Carbamoylputrescine amidohydrolase, EC 3.5.1.53
   H2O + 2 H+ + N-Carbamoylputrescine => CO2 + NH3 + Putrescine  (cytosol)
   Genes: NODE_1_3562636_3561869

arginine dependent acid resistance
1. L-arginine carboxy-lyase (agmatine-forming), EC 4.1.1.19
   H+ + L-Arginine => CO2 + Agmatine  (cytosol)
   Genes: NODE_1_2947204_2944940 or NODE_1_1586986_1585097 or NODE_1_2963604_2961529 or NODE_1_3499162_3501237 or NODE_1_1610220_1608088 or NODE_1_3976888_3974906

L-arginine degradation III (arginine decarboxylase/agmatinase pathway)
1. L-arginine carboxy-lyase (agmatine-forming), EC 4.1.1.19
   H+ + L-Arginine => CO2 + Agmatine  (cytosol)
   Genes: NODE_1_2947204_2944940 or NODE_1_1586986_1585097 or NODE_1_2963604_2961529 or NODE_1_3499162_3501237 or NODE_1_1610220_1608088 or NODE_1_3976888_3974906
2. Agmatine amidinohydrolase, EC 3.5.3.11
   H2O + Agmatine => Urea + Putrescine  (cytosol)
   Genes: NODE_1_1584075_1583164

putrescine biosynthesis I
1. L-arginine carboxy-lyase (agmatine-forming), EC 4.1.1.19
   H+ + L-Arginine => CO2 + Agmatine  (cytosol)
   Genes: NODE_1_2947204_2944940 or NODE_1_1586986_1585097 or NODE_1_2963604_2961529 or NODE_1_3499162_3501237 or NODE_1_1610220_1608088 or NODE_1_3976888_3974906
2. Agmatine amidinohydrolase, EC 3.5.3.11
   H2O + Agmatine => Urea + Putrescine  (cytosol)
   Genes: NODE_1_1584075_1583164

putrescine biosynthesis II
1. L-arginine carboxy-lyase (agmatine-forming), EC 4.1.1.19
   H+ + L-Arginine => CO2 + Agmatine  (cytosol)
   Genes: NODE_1_2947204_2944940 or NODE_1_1586986_1585097 or NODE_1_2963604_2961529 or NODE_1_3499162_3501237 or NODE_1_1610220_1608088 or NODE_1_3976888_3974906
2. N-Carbamoylputrescine amidohydrolase, EC 3.5.1.53
   H2O + 2 H+ + N-Carbamoylputrescine => CO2 + NH3 + Putrescine  (cytosol)
   Genes: NODE_1_3562636_3561869

D-cycloserine biosynthesis
1. acetyl-CoA:L-serine O-acetyltransferase, EC 2.3.1.30
   Acetyl-CoA + L-Serine => CoA + O-Acetyl-L-serine  (cytosol)
   Genes: NODE_1_2330134_2329316

N-3-oxalyl-L-2,3-diaminopropanoate biosynthesis
1. acetyl-CoA:L-serine O-acetyltransferase, EC 2.3.1.30
   Acetyl-CoA + L-Serine => CoA + O-Acetyl-L-serine  (cytosol)
   Genes: NODE_1_2330134_2329316

betanidin degradation
1. methanol:hydrogen-peroxide oxidoreductase, EC 1.11.1.6, 1.11.1.21
   H2O2 + Methanol => 2 H2O + Formaldehyde  (cytosol)
   Genes: NODE_1_300634_302691

matairesinol biosynthesis
1. methanol:hydrogen-peroxide oxidoreductase, EC 1.11.1.6, 1.11.1.21
   H2O2 + Methanol => 2 H2O + Formaldehyde  (cytosol)
   Genes: NODE_1_300634_302691

sesamin biosynthesis
1. methanol:hydrogen-peroxide oxidoreductase, EC 1.11.1.6, 1.11.1.21
   H2O2 + Methanol => 2 H2O + Formaldehyde  (cytosol)
   Genes: NODE_1_300634_302691

justicidin B biosynthesis
1. methanol:hydrogen-peroxide oxidoreductase, EC 1.11.1.6, 1.11.1.21
   H2O2 + Methanol => 2 H2O + Formaldehyde  (cytosol)
   Genes: NODE_1_300634_302691

baicalein degradation (hydrogen peroxide detoxification)
1. methanol:hydrogen-peroxide oxidoreductase, EC 1.11.1.6, 1.11.1.21
   H2O2 + Methanol => 2 H2O + Formaldehyde  (cytosol)
   Genes: NODE_1_300634_302691

formaldehyde oxidation IV (thiol-independent)
1. Formaldehyde:NAD+ oxidoreductase, EC 1.2.1.46
   H2O + NAD + Formaldehyde => 2 H+ + NADH + Formate  (cytosol)
   Genes: NODE_1_2304621_2303086 or NODE_1_3634462_3632984 or NODE_1_39927_41363 or NODE_1_1273578_1275023 or NODE_1_16420_17856

thiamine salvage I
1. ATP:thiamine phosphotransferase, EC 2.7.1.89
   ATP + Thiamin => H+ + ADP + Thiamine phosphate  (cytosol)
   Genes: NODE_2_271404_272225
2. ATP:thiamin-phosphate phosphotransferase, EC 2.7.4.16
   H+ + ATP + Thiamine phosphate => TPP + ADP  (cytosol)
   Genes: NODE_1_3724818_3725792

L-ascorbate degradation III
1. rxn02280, EC 1.11.1.11
   2 H+ + 2 Ascorbate radical => L-Ascorbate + Dehydroascorbate  (cytosol)
2. L-Ascorbate:hydrogen-peroxide oxidoreductase, EC 1.11.1.11
   H2O2 + L-Ascorbate => 2 H2O + Dehydroascorbate  (cytosol)

S-methyl-L-methionine cycle
1. S-Adenosyl-L-methionine:L-methionine S-methyltransferase, EC 2.1.1.12
   L-Methionine + S-Adenosyl-L-methionine <=> S-Adenosyl-homocysteine + S-Methyl-L-methionine  (cytosol)
   Genes: NODE_2_115643_114456
2. S-Adenosyl-L-methionine:L-methionine S-methyltransferase, EC 2.1.1.12
   S-Adenosyl-L-methionine + Selenomethionine => S-Adenosyl-homocysteine + Se-Methylselenomethionine  (cytosol)
   Genes: NODE_2_115643_114456

seleno-amino acid detoxification and volatilization II
1. S-Adenosyl-L-methionine:L-methionine S-methyltransferase, EC 2.1.1.12
   L-Methionine + S-Adenosyl-L-methionine <=> S-Adenosyl-homocysteine + S-Methyl-L-methionine  (cytosol)
   Genes: NODE_2_115643_114456
2. S-Adenosyl-L-methionine:L-methionine S-methyltransferase, EC 2.1.1.12
   S-Adenosyl-L-methionine + Selenomethionine => S-Adenosyl-homocysteine + Se-Methylselenomethionine  (cytosol)
   Genes: NODE_2_115643_114456

L-tryptophan degradation II (via pyruvate)
1. L-tryptophan indole-lyase (deaminating; pyruvate-forming), EC 4.1.99.1
   H2O + L-Tryptophan => Pyruvate + NH3 + indol  (cytosol)
   Genes: NODE_1_2448884_2450287

(S)-reticuline biosynthesis I
1. L-Tryptophan:2-oxoglutarate aminotransferase, EC 2.6.1.27
   2-Oxoglutarate + L-Tryptophan <=> L-Glutamate + Indolepyruvate  (cytosol)
   Genes: NODE_1_2855921_2857111 or NODE_2_78415_77228
2. 5-Hydroxy-L-tryptophan:2-oxoglutarate aminotransferase, EC 2.6.1.27
   2-Oxoglutarate + 5-Hydroxy-L-tryptophan <=> L-Glutamate + 5-Hydroxyindolepyruvate  (cytosol)
   Genes: NODE_1_2855921_2857111 or NODE_2_78415_77228

L-tryptophan degradation VIII (to tryptophol)
1. L-Tryptophan:2-oxoglutarate aminotransferase, EC 2.6.1.27
   2-Oxoglutarate + L-Tryptophan <=> L-Glutamate + Indolepyruvate  (cytosol)
   Genes: NODE_1_2855921_2857111 or NODE_2_78415_77228
2. 5-Hydroxy-L-tryptophan:2-oxoglutarate aminotransferase, EC 2.6.1.27
   2-Oxoglutarate + 5-Hydroxy-L-tryptophan <=> L-Glutamate + 5-Hydroxyindolepyruvate  (cytosol)
   Genes: NODE_1_2855921_2857111 or NODE_2_78415_77228

L-tyrosine degradation II
1. L-Tryptophan:2-oxoglutarate aminotransferase, EC 2.6.1.27
   2-Oxoglutarate + L-Tryptophan <=> L-Glutamate + Indolepyruvate  (cytosol)
   Genes: NODE_1_2855921_2857111 or NODE_2_78415_77228
2. 5-Hydroxy-L-tryptophan:2-oxoglutarate aminotransferase, EC 2.6.1.27
   2-Oxoglutarate + 5-Hydroxy-L-tryptophan <=> L-Glutamate + 5-Hydroxyindolepyruvate  (cytosol)
   Genes: NODE_1_2855921_2857111 or NODE_2_78415_77228

indole-3-acetate biosynthesis II
1. L-Tryptophan:2-oxoglutarate aminotransferase, EC 2.6.1.27
   2-Oxoglutarate + L-Tryptophan <=> L-Glutamate + Indolepyruvate  (cytosol)
   Genes: NODE_1_2855921_2857111 or NODE_2_78415_77228
2. 5-Hydroxy-L-tryptophan:2-oxoglutarate aminotransferase, EC 2.6.1.27
   2-Oxoglutarate + 5-Hydroxy-L-tryptophan <=> L-Glutamate + 5-Hydroxyindolepyruvate  (cytosol)
   Genes: NODE_1_2855921_2857111 or NODE_2_78415_77228

4-hydroxyphenylpyruvate biosynthesis
1. L-Tryptophan:2-oxoglutarate aminotransferase, EC 2.6.1.27
   2-Oxoglutarate + L-Tryptophan <=> L-Glutamate + Indolepyruvate  (cytosol)
   Genes: NODE_1_2855921_2857111 or NODE_2_78415_77228
2. 5-Hydroxy-L-tryptophan:2-oxoglutarate aminotransferase, EC 2.6.1.27
   2-Oxoglutarate + 5-Hydroxy-L-tryptophan <=> L-Glutamate + 5-Hydroxyindolepyruvate  (cytosol)
   Genes: NODE_1_2855921_2857111 or NODE_2_78415_77228

atromentin biosynthesis
1. L-Tryptophan:2-oxoglutarate aminotransferase, EC 2.6.1.27
   2-Oxoglutarate + L-Tryptophan <=> L-Glutamate + Indolepyruvate  (cytosol)
   Genes: NODE_1_2855921_2857111 or NODE_2_78415_77228
2. 5-Hydroxy-L-tryptophan:2-oxoglutarate aminotransferase, EC 2.6.1.27
   2-Oxoglutarate + 5-Hydroxy-L-tryptophan <=> L-Glutamate + 5-Hydroxyindolepyruvate  (cytosol)
   Genes: NODE_1_2855921_2857111 or NODE_2_78415_77228

indole-3-acetate biosynthesis VI (bacteria)
1. L-Tryptophan:2-oxoglutarate aminotransferase, EC 2.6.1.27
   2-Oxoglutarate + L-Tryptophan <=> L-Glutamate + Indolepyruvate  (cytosol)
   Genes: NODE_1_2855921_2857111 or NODE_2_78415_77228
2. 5-Hydroxy-L-tryptophan:2-oxoglutarate aminotransferase, EC 2.6.1.27
   2-Oxoglutarate + 5-Hydroxy-L-tryptophan <=> L-Glutamate + 5-Hydroxyindolepyruvate  (cytosol)
   Genes: NODE_1_2855921_2857111 or NODE_2_78415_77228

L-homophenylalanine biosynthesis
1. L-Phenylalanine:2-oxoglutarate aminotransferase, EC 2.6.1.57
   2-Oxoglutarate + L-Phenylalanine <=> L-Glutamate + Phenylpyruvate  (cytosol)
   Genes: NODE_1_2855921_2857111 or NODE_2_78415_77228

pyruvate fermentation to lactate
1. (S)-Lactate:NAD+ oxidoreductase, EC 1.1.1.27
   NAD + L-Lactate <=> H+ + Pyruvate + NADH  (cytosol)
   Genes: NODE_1_2866462_2867451
2. 3-Mercaptolactate:NAD+ oxidoreductase, EC 1.1.1.27
   NAD + 3-Mercaptolactate <=> H+ + NADH + Mercaptopyruvate  (cytosol)
   Genes: NODE_1_2866462_2867451

vancomycin resistance I
1. (R)-Lactate:NAD+ oxidoreductase, EC 1.1.1.28
   NAD + D-Lactate <=> H+ + Pyruvate + NADH  (cytosol)
   Genes: NODE_2_573425_572439
2. D-Ala-D-Ala dipeptidase, EC 3.4.13.22
   H2O + Ala-Ala => 2 D-Alanine  (cytosol)

4-aminobutanoate degradation IV
1. Succinate-semialdehyde:NAD+ oxidoreductase, EC 1.2.1.24
   H2O + NAD + 4-Oxobutanoate => 2 H+ + NADH + Succinate  (cytosol)
   Genes: NODE_1_1273578_1275023 or NODE_1_124058_122715 or NODE_1_39921_41357 or NODE_1_16420_17856 or NODE_1_3634426_3632957 or NODE_1_2304621_2303086

N-methylpyrrolidone degradation
1. Succinate-semialdehyde:NAD+ oxidoreductase, EC 1.2.1.24
   H2O + NAD + 4-Oxobutanoate => 2 H+ + NADH + Succinate  (cytosol)
   Genes: NODE_1_1273578_1275023 or NODE_1_124058_122715 or NODE_1_39921_41357 or NODE_1_16420_17856 or NODE_1_3634426_3632957 or NODE_1_2304621_2303086

4-hydroxyphenylacetate degradation
1. Succinate-semialdehyde:NADP+ oxidoreductase, EC 1.2.1.79
   H2O + NADP + 4-Oxobutanoate => 2 H+ + NADPH + Succinate  (cytosol)
   Genes: NODE_1_1273578_1275023 or NODE_1_124088_122718 or NODE_1_16420_17856 or NODE_1_3634426_3632957 or NODE_1_39942_41363 or NODE_1_2304621_2303086
2. 5-carboxymethyl-2-hydroxymuconic-semialdehyde:NAD+ oxidoreductase, EC 1.2.1.60
   H2O + NAD + 5-Carboxymethyl-2-hydroxymuconic semialdehyde <=> 2 H+ + NADH + 5-Carboxymethyl-2-hydroxymuconate  (cytosol)
   Genes: NODE_1_3634426_3632957 or NODE_1_2304621_2303086 or NODE_1_1273578_1275023 or NODE_1_39942_41363 or NODE_1_16420_17856

nicotine degradation II (pyrrolidine pathway)
1. Succinate-semialdehyde:NADP+ oxidoreductase, EC 1.2.1.79
   H2O + NADP + 4-Oxobutanoate => 2 H+ + NADPH + Succinate  (cytosol)
   Genes: NODE_1_1273578_1275023 or NODE_1_124088_122718 or NODE_1_16420_17856 or NODE_1_3634426_3632957 or NODE_1_39942_41363 or NODE_1_2304621_2303086

jadomycin biosynthesis
1. Acetyl-CoA:carbon-dioxide ligase (ADP-forming), EC 6.4.1.2
   ATP + Acetyl-CoA + H2CO3 => Phosphate + H+ + ADP + Malonyl-CoA  (cytosol)
   Genes: (NODE_1_3498051_3499007 or NODE_1_1941854_1943197) and NODE_1_977664_976753

glycine biosynthesis IV
1. L-threonine acetaldehyde-lyase (glycine-forming), EC 4.1.2.48, 4.1.2.5
   L-Threonine => Acetaldehyde + Glycine  (cytosol)
   Genes: NODE_3_126614_125616
2. L-Allothreonine acetaldehyde-lyase, EC 4.1.2.48, 4.1.2.5
   L-Allothreonine <=> Acetaldehyde + Glycine  (cytosol)
   Genes: NODE_3_126614_125616

mannitol degradation I
1. D-Mannitol-1-phosphate:NAD+ 5-oxidoreductase, EC 1.1.1.17
   NAD + D-mannitol-1-phosphate <=> H+ + NADH + D-fructose-6-phosphate  (cytosol)
   Genes: NODE_1_2315876_2317021
2. D-Mannitol-1-phosphate:NAD+ 5-oxidoreductase, EC 1.1.1.17
   NAD + D-mannitol-1-phosphate <=> H+ + NADH + 6-O-phosphonato-beta-D-fructofuranose  (cytosol)
   Genes: NODE_1_2315876_2317021 or NODE_1_1311630_1312406

chitin degradation I (archaea)
1. D-glucosamine-6-phosphate aminohydrolase (ketol isomerizing), EC 3.5.99.6, 5.3.1.10
   H2O + D-Glucosamine phosphate => NH3 + D-fructose-6-phosphate  (cytosol)
   Genes: NODE_1_3952951_3952160
2. D-glucosamine-6-phosphate aminohydrolase (ketol isomerizing), EC 3.5.99.6, 5.3.1.10
   H2O + D-Glucosamine phosphate => NH3 + 6-O-phosphonato-beta-D-fructofuranose  (cytosol)
   Genes: NODE_1_3952951_3952160

D-mannose degradation I
1. D-mannose-6-phosphate aldose-ketose-isomerase, EC 5.3.1.8
   D-mannose-6-phosphate <=> D-fructose-6-phosphate  (cytosol)
   Genes: NODE_1_181713_182885
2. D-mannose-6-phosphate aldose-ketose-isomerase, EC 5.3.1.8
   D-mannose-6-phosphate <=> 6-O-phosphonato-beta-D-fructofuranose  (cytosol)
   Genes: NODE_1_181713_182885

urea degradation I
1. Urea:carbon-dioxide ligase (ADP-forming), EC 6.3.4.6, 3.5.1.45
   ATP + Urea + H2CO3 => Phosphate + H+ + ADP + Allophanate  (cytosol)
   Genes: NODE_1_3318045_3321263 and NODE_1_3991267_3992157
2. Urea carboxylase, EC 6.3.4.6, 3.5.1.45
   H2O + CO2 + ATP + Urea => Phosphate + 2 H+ + ADP + Allophanate  (cytosol)
   Genes: NODE_1_3318045_3321263 and NODE_1_3991267_3992157

alkylnitronates degradation
1. Nitrite reductase (NAD(P)H), EC 1.7.1.4, 1.6.6.4
   5 H+ + 3 NADPH + Nitrite => 2 H2O + NH3 + 3 NADP  (cytosol)
   Genes: NODE_1_2038391_2040931 and NODE_1_2040931_2041254 and NODE_1_2041383_2042186

3-oxoadipate degradation
1. Succinyl-CoA:acetyl-CoA C-acyltransferase, EC 2.3.1.16
   CoA + 3-Oxoadipyl-CoA => Acetyl-CoA + Succinyl-CoA  (cytosol)
   Genes: NODE_1_1004369_1003062 or NODE_1_2610242_2609082 or NODE_1_875269_876444 or NODE_1_1499623_1498448

4-methylcatechol degradation (ortho cleavage)
1. Succinyl-CoA:acetyl-CoA C-acyltransferase, EC 2.3.1.16
   CoA + 3-Oxoadipyl-CoA => Acetyl-CoA + Succinyl-CoA  (cytosol)
   Genes: NODE_1_1004369_1003062 or NODE_1_2610242_2609082 or NODE_1_875269_876444 or NODE_1_1499623_1498448

thiosulfate oxidation I (to tetrathionate)
1. hydrogen-sulfide:NADP+ oxidoreductase, EC 1.8.1.2
   3 H+ + 3 NADPH + Sulfite => 3 H2O + 3 NADP + H2S  (cytosol)
   Genes: NODE_1_1369705_1367909 and NODE_1_1367906_1366197

GDP-D-perosamine biosynthesis
1. GDP-mannose 4,6-hydro-lyase (GDP-4-dehydro-6-deoxy-D-mannose-forming), EC 4.2.1.47
   GDP-mannose => H2O + GDP-4-dehydro-D-rhamnose  (cytosol)
   Genes: NODE_1_660195_659077

GDP-L-colitose biosynthesis
1. GDP-mannose 4,6-hydro-lyase (GDP-4-dehydro-6-deoxy-D-mannose-forming), EC 4.2.1.47
   GDP-mannose => H2O + GDP-4-dehydro-D-rhamnose  (cytosol)
   Genes: NODE_1_660195_659077

GDP-mycosamine biosynthesis
1. GDP-mannose 4,6-hydro-lyase (GDP-4-dehydro-6-deoxy-D-mannose-forming), EC 4.2.1.47
   GDP-mannose => H2O + GDP-4-dehydro-D-rhamnose  (cytosol)
   Genes: NODE_1_660195_659077

homoglutathione biosynthesis
1. L-Glutamate:L-cysteine gamma-ligase (ADP-forming), EC 6.3.2.2
   ATP + L-Glutamate + L-Cysteine => Phosphate + H+ + ADP + gamma-Glutamylcysteine  (cytosol)
   Genes: NODE_1_1300621_1299068 or NODE_1_3866807_3865692

ergothioneine biosynthesis I (bacteria)
1. L-Glutamate:L-cysteine gamma-ligase (ADP-forming), EC 6.3.2.2
   ATP + L-Glutamate + L-Cysteine => Phosphate + H+ + ADP + gamma-Glutamylcysteine  (cytosol)
   Genes: NODE_1_1300621_1299068 or NODE_1_3866807_3865692

L-cysteine biosynthesis VIII (Thermococcus kodakarensis)
1. O3-acetyl-L-serine:hydrogen-sulfide 2-amino-2-carboxyethyltransferase, EC 2.5.1.47
   O-Acetyl-L-serine + H2S => Acetate + L-Cysteine  (cytosol)
   Genes: NODE_1_1062834_1063769 or NODE_1_1069034_1068549

PWY3
1. L-cysteinylglycine dipeptidase, EC 3.4.11.1, 3.4.1.1
   H2O + Cys-Gly => Glycine + L-Cysteine  (cytosol)
   Genes: NODE_1_3148776_3147268 or NODE_1_3578886_3577432
2. rxn12003, EC 3.4.11.1, 3.4.1.1
   H2O + R-S-Cysteinylglycine <=> H+ + Glycine + R-S-Alanine  (cytosol)
   Genes: NODE_1_3148776_3147268

glycine biosynthesis I
1. 5,10-Methylenetetrahydrofolate:glycine hydroxymethyltransferase, EC 2.1.2.1
   H2O + Glycine + 5-10-Methylenetetrahydrofolate <=> L-Serine + Tetrahydrofolate  (cytosol)
   Genes: NODE_1_1197803_1196556
2. 5,10-methylenetetrahydromethanopterin:glycine hydroxymethyltransferase, EC 2.1.2.1
   L-Serine + H4MPT => H2O + Glycine + 5,10-Methylenetetrahydromethanopterin  (cytosol)
   Genes: NODE_1_1197803_1196556 Closed in the default model.